One subsystem of filtered-Reactions.tbl (DriesClose/Validation-PaRMMoSaHN), a genome-scale metabolic model of an organism or community that the file does not name: 3 reactions and 2 genes.

- 2 S-Adenosyl-L-methionine + UroporphyrinogenIII <=> H+ + 2 S-Adenosyl-homocysteine + Precorrin 2 in the cytosol. S-Adenosyl-L-methionine:uroporphyrin-III C-methyltransferase (EC 2.1.1.107), encoded by BCPNCO_00540 or BCPNCO_00545.
- S-Adenosyl-L-methionine + UroporphyrinogenIII <=> H+ + S-Adenosyl-homocysteine + Precorrin 1 in the cytosol. S-adenosyl-L-methionine:uroporphyrinogen-III C-methyltransferase (EC 2.1.1.107), encoded by BCPNCO_00540 or BCPNCO_00545.
- S-Adenosyl-L-methionine + Precorrin 1 <=> S-Adenosyl-homocysteine + Precorrin 2 in the cytosol. S-adenosyl-L-methionine:precorrin-1 C-methyltransferase (EC 2.1.1.107), encoded by BCPNCO_00540 or BCPNCO_00545.

Subsystem: siroheme biosynthesis